One subsystem of AAA028E20 (joshamilton/Hamilton_acI_2017), a genome-scale metabolic model of an organism or community that the file does not name: 15 reactions and 12 genes.
The model file names no subsystems; reactions are grouped by the subsystem or pathway that their identifiers have in BiGG, VMH, KEGG or MetaCyc, so a group may be only a fragment of its pathway.

1. Carbamoyl-phosphate:L-aspartate carbamoyltransferase, EC 2.1.3.2
   L-Aspartate + Carbamoylphosphate -> N-Carbamoyl-L-aspartate  (cytosol)
   Genes: AAA028E20_CDS_1220

2. (S)-Dihydroorotate amidohydrolase, EC 3.5.2.3
   S-Dihydroorotate <-> N-Carbamoyl-L-aspartate  (cytosol)
   Genes: AAA028E20_CDS_1219

3. UMP:pyrophosphate phosphoribosyltransferase, EC 2.4.2.9
   Uracil + PRPP -> UMP  (cytosol)
   Genes: (AAA028E20_CDS_1221 or AAA028E20_CDS_1812) and AAA028E20_CDS_1221

4. Uridine 5'-monophosphate phosphohydrolase, EC 3.1.3.5
   UMP -> Uridine  (cytosol)
   Genes: AAA028E20_CDS_1674

5. Uracil hydro-lyase (adding D-ribose 5-phosphate), EC 3.2.-.-, 4.2.1.70
   Uracil + ribose-5-phosphate -> Pseudouridine 5'-phosphate  (cytosol)
   Genes: unknown gene and AAA028E20_CDS_1373

6. (S)-Dihydroorotate:oxygen oxidoreductase, EC 1.3.3.1, 1.3.98.1
   S-Dihydroorotate -> Orotate  (cytosol)
   Genes: AAA028E20_CDS_1216 and AAA028E20_CDS_295

7. Orotidine-5'-phosphate:pyrophosphate phosphoribosyltransferase, EC 2.4.2.10
   PRPP + Orotate -> Orotidylic acid  (cytosol)
   Genes: AAA028E20_CDS_1610

8. Orotidine-5'-phosphate carboxy-lyase, EC 4.1.1.23
   Orotidylic acid -> UMP  (cytosol)
   Genes: AAA028E20_CDS_1214

9. Cytidine-5'-monophosphate phosphohydrolase, EC 3.1.3.5, 3.1.3.91
   CMP -> Cytidine  (cytosol)
   Genes: AAA028E20_CDS_1674

10. 2'-Deoxycytidine 5'-monophosphate phosphohydrolase, EC 3.1.3.-, 3.1.3.5
   dCMP -> Deoxycytidine  (cytosol)
   Genes: AAA028E20_CDS_1674

11. dCTP aminohydrolase, EC 3.5.4.13
   dCTP -> dUTP  (cytosol)
   Genes: AAA028E20_CDS_1622

12. 5'-nucleotidase (dUMP), EC 3.1.3.5
   dUMP -> Deoxyuridine  (cytosol)
   Genes: AAA028E20_CDS_1674

13. TRDR, EC 1.6.4.5, 1.8.1.9
   trdox <-> trdrd  (cytosol)
   Genes: AAA028E20_CDS_1638

14. Thymidylate 5'-phosphohydrolase, EC 3.1.3.35, 3.1.3.5
   dTMP -> Thymidine  (cytosol)
   Genes: AAA028E20_CDS_1674

15. CTP aminohydrolase, EC 3.5.4.13
   CTP -> UTP  (cytosol)
   Genes: AAA028E20_CDS_1622

Genes: AAA028E20_CDS_1220, AAA028E20_CDS_1214, AAA028E20_CDS_1221, AAA028E20_CDS_1812, AAA028E20_CDS_1373, AAA028E20_CDS_1216, AAA028E20_CDS_295, AAA028E20_CDS_1674, AAA028E20_CDS_1219, AAA028E20_CDS_1622, AAA028E20_CDS_1638, AAA028E20_CDS_1610

Subsystem: Pyrimidine metabolism